Metabolic pathways - Rhizobium sp. 11515TR (part 4 of 9)
KEGG pathway rhr01100
Organism: Rhizobium sp. 11515TR (Prokaryotes > Bacteria > Alphaproteobacteria > Rhizobium)
Genes are placed on KEGG's reference pathway by orthology. The organism may not use every step.

beta-Oxidation (module M00087, partly present):
15) (S)-Hydroxydecanoyl-CoA <=> 3-Oxodecanoyl-CoA. (S)-Hydroxydecanoyl-CoA + NAD+ <=> 3-Oxodecanoyl-CoA + NADH + H+ (R04743, EC 1.1.1.35). Catalysed by 3-hydroxyacyl-CoA dehydrogenase: CKA34_17200.
16) 3-Oxodecanoyl-CoA <=> Octanoyl-CoA + Acetyl-CoA. Reaction R03778. No gene is listed for this step.
17) Octanoyl-CoA <=> trans-Oct-2-enoyl-CoA. Octanoyl-CoA + FAD <=> trans-Oct-2-enoyl-CoA + FADH2 (R03777, EC 1.3.8.7). Catalysed by acyl-CoA dehydrogenase: CKA34_01095, CKA34_17180, CKA34_20730.
18) trans-Oct-2-enoyl-CoA <=> (S)-3-Hydroxyoctanoyl-CoA. (S)-3-Hydroxyoctanoyl-CoA <=> trans-Oct-2-enoyl-CoA + H2O (R04746, EC 4.2.1.17). Catalysed by enoyl-CoA hydratase: CKA34_05285; 3-hydroxyacyl-CoA dehydrogenase / enoyl-CoA hydratase / 3-hydroxybutyryl-CoA epimerase: CKA34_06150.
19) (S)-3-Hydroxyoctanoyl-CoA <=> 3-Oxooctanoyl-CoA. (S)-3-Hydroxyoctanoyl-CoA + NAD+ <=> 3-Oxooctanoyl-CoA + NADH + H+ (R04745, EC 1.1.1.35). Catalysed by 3-hydroxyacyl-CoA dehydrogenase / enoyl-CoA hydratase / 3-hydroxybutyryl-CoA epimerase: CKA34_06150; 3-hydroxyacyl-CoA dehydrogenase: CKA34_17200.
20) 3-Oxooctanoyl-CoA <=> Hexanoyl-CoA + Acetyl-CoA. Reaction R04747. No gene is listed for this step.
21) Hexanoyl-CoA <=> trans-Hex-2-enoyl-CoA. Hexanoyl-CoA + FAD <=> trans-Hex-2-enoyl-CoA + FADH2 (R04751, EC 1.3.8.1, 1.3.8.7). Catalysed by butyryl-CoA dehydrogenase: CKA34_29710; acyl-CoA dehydrogenase: CKA34_01095, CKA34_17180, CKA34_20730.
22) trans-Hex-2-enoyl-CoA <=> (S)-Hydroxyhexanoyl-CoA. (S)-Hydroxyhexanoyl-CoA <=> trans-Hex-2-enoyl-CoA + H2O (R04749, EC 4.2.1.17). Catalysed by enoyl-CoA hydratase: CKA34_05285; 3-hydroxyacyl-CoA dehydrogenase / enoyl-CoA hydratase / 3-hydroxybutyryl-CoA epimerase: CKA34_06150.
23) (S)-Hydroxyhexanoyl-CoA <=> 3-Oxohexanoyl-CoA. (S)-Hydroxyhexanoyl-CoA + NAD+ <=> 3-Oxohexanoyl-CoA + NADH + H+ (R04748, EC 1.1.1.35). Catalysed by 3-hydroxyacyl-CoA dehydrogenase / enoyl-CoA hydratase / 3-hydroxybutyryl-CoA epimerase: CKA34_06150; 3-hydroxyacyl-CoA dehydrogenase: CKA34_17200.
24) 3-Oxohexanoyl-CoA <=> Butanoyl-CoA + Acetyl-CoA. Acetyl-CoA + Butanoyl-CoA <=> CoA + 3-Oxohexanoyl-CoA (R01177, EC 2.3.1.9). Catalysed by acetyl-CoA C-acetyltransferase: CKA34_00835, CKA34_01260, CKA34_06145, CKA34_29715.
25) Butanoyl-CoA <=> Crotonoyl-CoA. Butanoyl-CoA + FAD <=> FADH2 + Crotonoyl-CoA (R01175, EC 1.3.8.1, 1.3.8.7). Catalysed by butyryl-CoA dehydrogenase: CKA34_29710; acyl-CoA dehydrogenase: CKA34_01095, CKA34_17180, CKA34_20730.
26) Crotonoyl-CoA <=> (S)-3-Hydroxybutanoyl-CoA. (S)-3-Hydroxybutanoyl-CoA <=> Crotonoyl-CoA + H2O (R03026, EC 4.2.1.17). Catalysed by enoyl-CoA hydratase: CKA34_05285; 3-hydroxyacyl-CoA dehydrogenase / enoyl-CoA hydratase / 3-hydroxybutyryl-CoA epimerase: CKA34_06150.
27) (S)-3-Hydroxybutanoyl-CoA <=> Acetoacetyl-CoA. (S)-3-Hydroxybutanoyl-CoA + NAD+ <=> Acetoacetyl-CoA + NADH + H+ (R01975, EC 1.1.1.35). Catalysed by 3-hydroxyacyl-CoA dehydrogenase / enoyl-CoA hydratase / 3-hydroxybutyryl-CoA epimerase: CKA34_06150; 3-hydroxyacyl-CoA dehydrogenase: CKA34_17200.
28) Acetoacetyl-CoA <=> Acetyl-CoA. 2 Acetyl-CoA <=> CoA + Acetoacetyl-CoA (R00238, EC 2.3.1.9). Catalysed by acetyl-CoA C-acetyltransferase: CKA34_00835, CKA34_01260, CKA34_06145, CKA34_29715.

Cobalamin biosynthesis, anaerobic, uroporphyrinogen III => sirohydrochlorin => cobyrinate a,c-diamide (module M00924, partly present):
1) Uroporphyrinogen III <=> Precorrin 2. Reaction R03194 (cobA), as in step 1 of module M00925.
2) Precorrin 2 <=> Sirohydrochlorin. Precorrin 2 + NAD+ <=> Sirohydrochlorin + NADH + H+ (R03947, EC 1.3.1.76). Catalysed by uroporphyrin-III C-methyltransferase / precorrin-2 dehydrogenase / sirohydrochlorin ferrochelatase: cobA.
3) Sirohydrochlorin <=> Cobalt-sirohydrochlorin. Reaction R05807. No gene is listed for this step.
4) Cobalt-sirohydrochlorin <=> Cobalt-factor III. Cobalt-sirohydrochlorin + S-Adenosyl-L-methionine <=> Cobalt-factor III + S-Adenosyl-L-homocysteine (R05808, EC 2.1.1.151). Catalysed by precorrin-2/cobalt-factor-2 C20-methyltransferase: CKA34_23625.
5) Cobalt-factor III <=> Cobalt-precorrin 4. S-Adenosyl-L-methionine + Cobalt-factor III + Reduced acceptor <=> S-Adenosyl-L-homocysteine + Cobalt-precorrin 4 + Acceptor (R11580, EC 2.1.1.272). Catalysed by precorrin-3B C17-methyltransferase / cobalt-factor III methyltransferase: CKA34_23630.
6) Cobalt-precorrin 4 <=> Cobalt-precorrin 5A. Cobalt-precorrin 4 + S-Adenosyl-L-methionine <=> Cobalt-precorrin 5A + S-Adenosyl-L-homocysteine (R05810, EC 2.1.1.271). Catalysed by precorrin-4/cobalt-precorrin-4 C11-methyltransferase: cobM.
7) Cobalt-precorrin 5A <=> Cobalt-precorrin 5B. Cobalt-precorrin 5A + H2O <=> Cobalt-precorrin 5B + Acetaldehyde (R07772, EC 3.7.1.12). Catalysed by cobalt-precorrin 5A hydrolase: CKA34_13995.
8) Cobalt-precorrin 5B <=> Cobalt-precorrin 6. Reaction R07773. No gene is listed for this step.
9) Cobalt-precorrin 6 <=> Cobalt-dihydro-precorrin 6. Cobalt-precorrin 6 + NADH + H+ <=> Cobalt-dihydro-precorrin 6 + NAD+ (R05812, EC 1.3.1.106). Catalysed by precorrin-6A/cobalt-precorrin-6A reductase: CKA34_23635.
10) Cobalt-dihydro-precorrin 6 <=> Cobalt-precorrin 7. Cobalt-dihydro-precorrin 6 + S-Adenosyl-L-methionine <=> Cobalt-precorrin 7 + S-Adenosyl-L-homocysteine + CO2 (R07774, EC 2.1.1.196). Catalysed by precorrin-6B C5,15-methyltransferase / cobalt-precorrin-6B C5,C15-methyltransferase: CKA34_23640.
11) Cobalt-precorrin 7 <=> Cobalt-precorrin 8. Cobalt-precorrin 7 + S-Adenosyl-L-methionine <=> Cobalt-precorrin 8 + S-Adenosyl-L-homocysteine (R07775, EC 2.1.1.289). Catalysed by precorrin-6B C5,15-methyltransferase / cobalt-precorrin-6B C5,C15-methyltransferase: CKA34_23640.
12) Cobalt-precorrin 8 <=> Cobyrinate (R05814, EC 5.4.99.60). Catalysed by precorrin-8X/cobalt-precorrin-8 methylmutase: cobH.
13) Cobyrinate <=> Cob(II)yrinate a,c diamide. Cobyrinate + 2 L-Glutamine + 2 ATP + 2 H2O <=> Cob(II)yrinate a,c diamide + 2 L-Glutamate + 2 ADP + 2 Orthophosphate (R05815, EC 6.3.5.11). Catalysed by cobyrinic acid a,c-diamide synthase: CKA34_13980.

Heme biosynthesis, plants and bacteria, glutamate => heme (module M00121, partly present):
1) L-Glutamate <=> L-Glutamyl-tRNA(Glu). tRNA(Glu) + L-Glutamate + ATP <=> L-Glutamyl-tRNA(Glu) + Diphosphate + AMP (R05578, EC 6.1.1.17). Catalysed by glutamyl-tRNA synthetase: CKA34_18450.
2) L-Glutamyl-tRNA(Glu) <=> (S)-4-Amino-5-oxopentanoate. Reaction R04109. No gene is listed for this step.
3) (S)-4-Amino-5-oxopentanoate <=> 5-Aminolevulinate. 5-Aminolevulinate <=> (S)-4-Amino-5-oxopentanoate (R02272, EC 5.4.3.8). Catalysed by glutamate-1-semialdehyde 2,1-aminomutase: CKA34_02190.
4) 5-Aminolevulinate <=> Porphobilinogen. 2 5-Aminolevulinate <=> Porphobilinogen + 2 H2O (R00036, EC 4.2.1.24). Catalysed by porphobilinogen synthase: CKA34_09550.
5) Porphobilinogen <=> Hydroxymethylbilane. 4 Porphobilinogen + H2O <=> Hydroxymethylbilane + 4 Ammonia (R00084, EC 2.5.1.61). Catalysed by hydroxymethylbilane synthase: CKA34_00195.
6) Hydroxymethylbilane <=> Uroporphyrinogen III. Hydroxymethylbilane <=> Uroporphyrinogen III + H2O (R03165, EC 4.2.1.75). Catalysed by uroporphyrinogen-III synthase: CKA34_00200.
7) Uroporphyrinogen III <=> Coproporphyrinogen III. Uroporphyrinogen III <=> Coproporphyrinogen III + 4 CO2 (R03197, EC 4.1.1.37). Catalysed by uroporphyrinogen decarboxylase: CKA34_02850.
8) Coproporphyrinogen III <=> Protoporphyrinogen IX. Coproporphyrinogen III + Oxygen <=> Protoporphyrinogen IX + 2 CO2 + 2 H2O (R03220, EC 1.3.3.3). Catalysed by coproporphyrinogen III oxidase: CKA34_15675. Alternatively: Coproporphyrinogen III + 2 S-Adenosyl-L-methionine <=> Protoporphyrinogen IX + 2 CO2 + 2 L-Methionine + 2 5'-Deoxyadenosine (R06895, EC 1.3.98.3). Catalysed by oxygen-independent coproporphyrinogen III oxidase: hemN (CKA34_27525).
9) Protoporphyrinogen IX <=> Protoporphyrin. Protoporphyrinogen IX + 3 Acceptor <=> Protoporphyrin + 3 Reduced acceptor (R12605, EC 1.3.99.-). Catalysed by protoporphyrinogen IX oxidase: CKA34_02845.
10) Protoporphyrin <=> Heme. Protoporphyrin + Fe2+ <=> Heme + 2 H+ (R00310, EC 4.98.1.1). Catalysed by protoporphyrin/coproporphyrin ferrochelatase: CKA34_17945.

KDO2-lipid A biosynthesis, Raetz pathway, LpxL-LpxM type (module M00060, partly present):
1) UDP-N-acetyl-alpha-D-glucosamine <=> UDP-3-O-(3-hydroxytetradecanoyl)-N-acetylglucosamine. (3R)-3-Hydroxytetradecanoyl-[acyl-carrier protein] + UDP-N-acetyl-alpha-D-glucosamine <=> Acyl-carrier protein + UDP-3-O-(3-hydroxytetradecanoyl)-N-acetylglucosamine (R04567, EC 2.3.1.129). Catalysed by UDP-N-acetylglucosamine acyltransferase: lpxA (CKA34_11990).
2) UDP-3-O-(3-hydroxytetradecanoyl)-N-acetylglucosamine <=> UDP-3-O-(3-hydroxytetradecanoyl)-D-glucosamine. UDP-3-O-(3-hydroxytetradecanoyl)-N-acetylglucosamine + H2O <=> UDP-3-O-(3-hydroxytetradecanoyl)-D-glucosamine + Acetate (R04587, EC 3.5.1.108). Catalysed by UDP-3-O-[3-hydroxymyristoyl] N-acetylglucosamine deacetylase: CKA34_14715.
3) UDP-3-O-(3-hydroxytetradecanoyl)-D-glucosamine <=> UDP-2,3-bis(3-hydroxytetradecanoyl)glucosamine. UDP-3-O-(3-hydroxytetradecanoyl)-D-glucosamine + (3R)-3-Hydroxytetradecanoyl-[acyl-carrier protein] <=> UDP-2,3-bis(3-hydroxytetradecanoyl)glucosamine + Acyl-carrier protein (R04550, EC 2.3.1.191). Catalysed by UDP-3-O-[3-hydroxymyristoyl] glucosamine N-acyltransferase: lpxD (CKA34_11980).
4) UDP-2,3-bis(3-hydroxytetradecanoyl)glucosamine <=> Lipid X. UDP-2,3-bis(3-hydroxytetradecanoyl)glucosamine + H2O <=> UMP + Lipid X (R04549, EC 3.6.1.54). Catalysed by UDP-2,3-diacylglucosamine hydrolase: CKA34_11995.
5) UDP-2,3-bis(3-hydroxytetradecanoyl)glucosamine + Lipid X <=> Lipid A disaccharide. UDP-2,3-bis(3-hydroxytetradecanoyl)glucosamine + Lipid X <=> UDP + Lipid A disaccharide (R04606, EC 2.4.1.182). Catalysed by lipid-A-disaccharide synthase: CKA34_12000.
6) Lipid A disaccharide <=> 2,3,2'3'-Tetrakis(3-hydroxytetradecanoyl)-D-glucosaminyl-1,6-beta-D-glucosamine 1,4'-bisphosphate. ATP + Lipid A disaccharide <=> ADP + 2,3,2'3'-Tetrakis(3-hydroxytetradecanoyl)-D-glucosaminyl-1,6-beta-D-glucosamine 1,4'-bisphosphate (R04657, EC 2.7.1.130). Catalysed by tetraacyldisaccharide 4'-kinase: CKA34_07170.
7) 2,3,2'3'-Tetrakis(3-hydroxytetradecanoyl)-D-glucosaminyl-1,6-beta-D-glucosamine 1,4'-bisphosphate <=> 3-Deoxy-D-manno-octulosonyl-lipid IV(A). 2,3,2'3'-Tetrakis(3-hydroxytetradecanoyl)-D-glucosaminyl-1,6-beta-D-glucosamine 1,4'-bisphosphate + CMP-3-deoxy-D-manno-octulosonate <=> 3-Deoxy-D-manno-octulosonyl-lipid IV(A) + CMP (R04658, EC 2.4.99.12). Catalysed by 3-deoxy-D-manno-octulosonic-acid transferase: CKA34_07160.
8) 3-Deoxy-D-manno-octulosonyl-lipid IV(A) <=> KDO2-lipid IVA. 3-Deoxy-D-manno-octulosonyl-lipid IV(A) + CMP-3-deoxy-D-manno-octulosonate <=> KDO2-lipid IVA + CMP (R05074, EC 2.4.99.13). Catalysed by 3-deoxy-D-manno-octulosonic-acid transferase: CKA34_07160.
9) KDO2-lipid IVA <=> Lauroyl-KDO2-lipid IV(A). Dodecanoyl-[acyl-carrier protein] + KDO2-lipid IVA <=> Lauroyl-KDO2-lipid IV(A) + Acyl-carrier protein (R05146, EC 2.3.1.241). Catalysed by Kdo2-lipid IVA lauroyltransferase/acyltransferase: CKA34_13935, CKA34_19770.
10) Lauroyl-KDO2-lipid IV(A) <=> KDO2-lipid A. Reaction R05075. No gene is listed for this step.

Cobalamin biosynthesis, cobyrinate a,c-diamide => cobalamin (module M00122, partly present):
1) Cob(II)yrinate a,c diamide <=> Adenosyl cobyrinate a,c diamide. 2 ATP + 2 Cob(II)yrinate a,c diamide + [Reduced NADPH---hemoprotein reductase] <=> 2 Triphosphate + 2 Adenosyl cobyrinate a,c diamide + [Oxidized NADPH---hemoprotein reductase] (R12184, EC 2.5.1.17). Catalysed by cob(I)alamin adenosyltransferase: CKA34_19230; cob(I)alamin adenosyltransferase: cobO (CKA34_14015).
2) Adenosyl cobyrinate a,c diamide <=> Adenosyl cobyrinate hexaamide. Adenosyl cobyrinate a,c diamide + 4 L-Glutamine + 4 ATP + 4 H2O <=> Adenosyl cobyrinate hexaamide + 4 L-Glutamate + 4 Orthophosphate + 4 ADP (R05225, EC 6.3.5.10). Catalysed by adenosylcobyric acid synthase: CKA34_14045.
3) Adenosyl cobyrinate hexaamide <=> Adenosyl cobinamide. ATP + Adenosyl cobyrinate hexaamide + (R)-1-Aminopropan-2-ol <=> ADP + Orthophosphate + Adenosyl cobinamide (R07302, EC 6.3.1.10). Catalysed by cobalamin biosynthesis protein CobC: CKA34_13975; adenosylcobinamide-phosphate synthase: CKA34_13970.
4) Adenosyl cobinamide <=> Adenosyl cobinamide phosphate. Adenosyl cobinamide + ATP <=> Adenosyl cobinamide phosphate + ADP (R05221, EC 2.7.1.156). Catalysed by adenosylcobinamide kinase / adenosylcobinamide-phosphate guanylyltransferase: CKA34_14035. Alternatively: Adenosyl cobinamide + GTP <=> Adenosyl cobinamide phosphate + GDP (R06558, EC 2.7.1.156). Catalysed by adenosylcobinamide kinase / adenosylcobinamide-phosphate guanylyltransferase: CKA34_14035.
Alternative to steps 3-4: Adenosyl cobyrinate hexaamide <=> Adenosyl cobinamide phosphate. Adenosyl cobyrinate hexaamide + D-1-Aminopropan-2-ol O-phosphate + ATP <=> Adenosyl cobinamide phosphate + ADP + Orthophosphate (R06529, EC 6.3.1.10). Catalysed by cobalamin biosynthesis protein CobC: CKA34_13975; adenosylcobinamide-phosphate synthase: CKA34_13970.
5) Adenosyl cobinamide phosphate <=> Adenosine-GDP-cobinamide. Adenosyl cobinamide phosphate + GTP <=> Adenosine-GDP-cobinamide + Diphosphate (R05222, EC 2.7.7.62). Catalysed by adenosylcobinamide kinase / adenosylcobinamide-phosphate guanylyltransferase: CKA34_14035.
6) New starting compound: Dimethylbenzimidazole <=> N1-(5-Phospho-alpha-D-ribosyl)-5,6-dimethylbenzimidazole. Nicotinate D-ribonucleotide + Dimethylbenzimidazole <=> Nicotinate + N1-(5-Phospho-alpha-D-ribosyl)-5,6-dimethylbenzimidazole + H+ (R04148, EC 2.4.2.21). Catalysed by nicotinate-nucleotide--dimethylbenzimidazole phosphoribosyltransferase: cobT (CKA34_13775).
7) N1-(5-Phospho-alpha-D-ribosyl)-5,6-dimethylbenzimidazole <=> alpha-Ribazole. Reaction R04594. No gene is listed for this step.
8) Adenosine-GDP-cobinamide + alpha-Ribazole <=> Cobamide coenzyme. Cobamide coenzyme + GMP <=> Adenosine-GDP-cobinamide + alpha-Ribazole (R05223, EC 2.7.8.26). Catalysed by adenosylcobinamide-GDP ribazoletransferase: CKA34_13780.

Riboflavin biosynthesis, plants and bacteria, GTP => riboflavin/FMN/FAD (module M00125, partly present):
1) GTP <=> 2,5-Diamino-6-(5-phospho-D-ribosylamino)pyrimidin-4(3H)-one. GTP + 4 H2O <=> Formate + 2,5-Diamino-6-(5-phospho-D-ribosylamino)pyrimidin-4(3H)-one + 2 Orthophosphate (R00425, EC 3.5.4.25). Catalysed by 3,4-dihydroxy 2-butanone 4-phosphate synthase / GTP cyclohydrolase II: ribB (CKA34_07605).
2) 2,5-Diamino-6-(5-phospho-D-ribosylamino)pyrimidin-4(3H)-one <=> 5-Amino-6-(5'-phosphoribosylamino)uracil. 2,5-Diamino-6-(5-phospho-D-ribosylamino)pyrimidin-4(3H)-one + H2O <=> 5-Amino-6-(5'-phosphoribosylamino)uracil + Ammonia (R03459, EC 3.5.4.26). Catalysed by diaminohydroxyphosphoribosylaminopyrimidine deaminase / 5-amino-6-(5-phosphoribosylamino)uracil reductase: ribD (CKA34_09580).
3) 5-Amino-6-(5'-phosphoribosylamino)uracil <=> 5-Amino-6-(5'-phospho-D-ribitylamino)uracil. 5-Amino-6-(5'-phospho-D-ribitylamino)uracil + NADP+ <=> 5-Amino-6-(5'-phosphoribosylamino)uracil + NADPH + H+ (R03458, EC 1.1.1.193). Catalysed by diaminohydroxyphosphoribosylaminopyrimidine deaminase / 5-amino-6-(5-phosphoribosylamino)uracil reductase: ribD.
4) 5-Amino-6-(5'-phospho-D-ribitylamino)uracil <=> 5-Amino-6-(1-D-ribitylamino)uracil. Reaction R07280. No gene is listed for this step.
5) New starting compound: D-Ribulose 5-phosphate <=> L-3,4-Dihydroxybutan-2-one 4-phosphate. D-Ribulose 5-phosphate <=> L-3,4-Dihydroxybutan-2-one 4-phosphate + Formate (R07281, EC 4.1.99.12). Catalysed by 3,4-dihydroxy 2-butanone 4-phosphate synthase: ribB (CKA34_29380); 3,4-dihydroxy 2-butanone 4-phosphate synthase / GTP cyclohydrolase II: ribB.
6) 5-Amino-6-(1-D-ribitylamino)uracil + L-3,4-Dihydroxybutan-2-one 4-phosphate <=> 6,7-Dimethyl-8-(D-ribityl)lumazine. 5-Amino-6-(1-D-ribitylamino)uracil + L-3,4-Dihydroxybutan-2-one 4-phosphate <=> 6,7-Dimethyl-8-(D-ribityl)lumazine + 2 H2O + Orthophosphate (R04457, EC 2.5.1.78). Catalysed by 6,7-dimethyl-8-ribityllumazine synthase: CKA34_09605, CKA34_14990.
7) 6,7-Dimethyl-8-(D-ribityl)lumazine <=> Riboflavin. 2 6,7-Dimethyl-8-(D-ribityl)lumazine <=> Riboflavin + 5-Amino-6-(1-D-ribitylamino)uracil (R00066, EC 2.5.1.9). Catalysed by riboflavin synthase: CKA34_09585.
8) Riboflavin <=> FMN. ATP + Riboflavin <=> ADP + FMN (R00549, EC 2.7.1.26). Catalysed by riboflavin kinase / FMN adenylyltransferase: ribF (CKA34_07085).
9) FMN <=> FAD. ATP + FMN <=> Diphosphate + FAD (R00161, EC 2.7.7.2). Catalysed by riboflavin kinase / FMN adenylyltransferase: ribF.

Methionine biosynthesis, aspartate => homoserine => methionine (module M00017, partly present):
1) L-Aspartate <=> 4-Phospho-L-aspartate. Reaction R00480 (CKA34_19060), as in step 1 of module M00016.
2) 4-Phospho-L-aspartate <=> L-Aspartate 4-semialdehyde. Reaction R02291 (CKA34_02725), as in step 2 of module M00016.
3) L-Aspartate 4-semialdehyde <=> L-Homoserine. Reaction R01773 (CKA34_11785), as in step 3 of module M00018. Alternatively: Reaction R01775 (CKA34_11785), as in step 3 of module M00018.
4) L-Homoserine <=> O-Succinyl-L-homoserine. Succinyl-CoA + L-Homoserine <=> CoA + O-Succinyl-L-homoserine (R01777, EC 2.3.1.46). Catalysed by homoserine O-succinyltransferase/O-acetyltransferase: CKA34_01135.
5) O-Succinyl-L-homoserine <=> L-Cystathionine. Reaction R03260. No gene is listed for this step.
6) From the product of step 3: L-Homoserine <=> O-Phospho-L-homoserine. Reaction R01771 (CKA34_07725), as in step 4 of module M00018.
7) O-Phospho-L-homoserine <=> L-Cystathionine. Reaction R13363. No gene is listed for this step.
8) L-Cystathionine <=> L-Homocysteine. L-Cystathionine + H2O <=> L-Homocysteine + Ammonia + Pyruvate (R01286, EC 4.4.1.13). Catalysed by cysteine-S-conjugate beta-lyase: CKA34_11865, CKA34_31060.
9) L-Homocysteine <=> L-Methionine. 5-Methyltetrahydrofolate + L-Homocysteine <=> Tetrahydrofolate + L-Methionine (R00946, EC 2.1.1.13). Catalysed by 5-methyltetrahydrofolate--homocysteine methyltransferase: CKA34_14070, CKA34_14145, CKA34_15045.

Pimeloyl-ACP biosynthesis, BioC-BioH pathway, malonyl-ACP => pimeloyl-ACP (module M00572, partly present):
1) Malonyl-[acyl-carrier protein] <=> Malonyl-[acp] methyl ester. Reaction R09543. No gene is listed for this step.
2) Malonyl-[acp] methyl ester <=> 3-Ketoglutaryl-[acp] methyl ester. Malonyl-[acp] methyl ester + Malonyl-[acyl-carrier protein] <=> 3-Ketoglutaryl-[acp] methyl ester + CO2 + Acyl-carrier protein (R10115, EC 2.3.1.179, 2.3.1.41). Catalysed by 3-oxoacyl-[acyl-carrier-protein] synthase I: CKA34_03495; 3-oxoacyl-[acyl-carrier-protein] synthase II: fabF, CKA34_13945, CKA34_13950.
3) 3-Ketoglutaryl-[acp] methyl ester <=> 3-Hydroxyglutaryl-[acp] methyl ester. 3-Ketoglutaryl-[acp] methyl ester + NADPH + H+ <=> 3-Hydroxyglutaryl-[acp] methyl ester + NADP+ (R10116, EC 1.1.1.100). Catalysed by 3-oxoacyl-[acyl-carrier protein] reductase: CKA34_02180, CKA34_02710, CKA34_08680, fabG, CKA34_09865, CKA34_14585, CKA34_17215, CKA34_19575, CKA34_20595, CKA34_24830, CKA34_24835, CKA34_26040, CKA34_27725, CKA34_27755, CKA34_28675, CKA34_29800, CKA34_32285.
4) 3-Hydroxyglutaryl-[acp] methyl ester <=> Enoylglutaryl-[acp] methyl ester. 3-Hydroxyglutaryl-[acp] methyl ester <=> Enoylglutaryl-[acp] methyl ester + H2O (R10117, EC 4.2.1.59). Catalysed by 3-hydroxyacyl-[acyl-carrier-protein] dehydratase: fabZ, CKA34_13955.
5) Enoylglutaryl-[acp] methyl ester <=> Glutaryl-[acp] methyl ester. Enoylglutaryl-[acp] methyl ester + NADPH + H+ <=> Glutaryl-[acp] methyl ester + NADP+ (R10118, EC 1.3.1.10). Catalysed by enoyl-[acyl-carrier protein] reductase I: CKA34_03500, CKA34_07625.
6) Glutaryl-[acp] methyl ester <=> 3-Ketopimeloyl-[acp] methyl ester. Glutaryl-[acp] methyl ester + Malonyl-[acyl-carrier protein] <=> 3-Ketopimeloyl-[acp] methyl ester + CO2 + Acyl-carrier protein (R10119, EC 2.3.1.179, 2.3.1.41). Catalysed by 3-oxoacyl-[acyl-carrier-protein] synthase I: CKA34_03495; 3-oxoacyl-[acyl-carrier-protein] synthase II: fabF, CKA34_13945, CKA34_13950.
7) 3-Ketopimeloyl-[acp] methyl ester <=> 3-Hydroxypimeloyl-[acp] methyl ester. 3-Ketopimeloyl-[acp] methyl ester + NADPH + H+ <=> 3-Hydroxypimeloyl-[acp] methyl ester + NADP+ (R10120, EC 1.1.1.100). Catalysed by 3-oxoacyl-[acyl-carrier protein] reductase: CKA34_02180, CKA34_02710, CKA34_08680, fabG, CKA34_09865, CKA34_14585, CKA34_17215, CKA34_19575, CKA34_20595, CKA34_24830, CKA34_24835, CKA34_26040, CKA34_27725, CKA34_27755, CKA34_28675, CKA34_29800, CKA34_32285.
8) 3-Hydroxypimeloyl-[acp] methyl ester <=> Enoylpimeloyl-[acp] methyl ester. 3-Hydroxypimeloyl-[acp] methyl ester <=> Enoylpimeloyl-[acp] methyl ester + H2O (R10121, EC 4.2.1.59). Catalysed by 3-hydroxyacyl-[acyl-carrier-protein] dehydratase: fabZ, CKA34_13955.
9) Enoylpimeloyl-[acp] methyl ester <=> Pimeloyl-[acyl-carrier protein] methyl ester. Enoylpimeloyl-[acp] methyl ester + NADPH + H+ <=> Pimeloyl-[acyl-carrier protein] methyl ester + NADP+ (R10122, EC 1.3.1.10). Catalysed by enoyl-[acyl-carrier protein] reductase I: CKA34_03500, CKA34_07625.
10) Pimeloyl-[acyl-carrier protein] methyl ester <=> Pimeloyl-[acyl-carrier protein]. Reaction R09725. No gene is listed for this step.

Phenylacetate degradation, phenylaxetate => acetyl-CoA/succinyl-CoA (module M00878, partly present):
1) Phenylacetic acid <=> Phenylacetyl-CoA. ATP + Phenylacetic acid + CoA <=> AMP + Diphosphate + Phenylacetyl-CoA (R02539, EC 6.2.1.30). Catalysed by phenylacetate-CoA ligase: paaF (CKA34_24955).
2) Phenylacetyl-CoA <=> 2-(1,2-Epoxy-1,2-dihydrophenyl)acetyl-CoA. Phenylacetyl-CoA + Oxygen + NADPH + H+ <=> 2-(1,2-Epoxy-1,2-dihydrophenyl)acetyl-CoA + H2O + NADP+ (R09838, EC 1.14.13.149). Catalysed by ring-1,2-phenylacetyl-CoA epoxidase subunit PaaA: CKA34_24905, CKA34_24930; ring-1,2-phenylacetyl-CoA epoxidase subunit PaaB: CKA34_24910; ring-1,2-phenylacetyl-CoA epoxidase subunit PaaC: paaI (CKA34_24915); ring-1,2-phenylacetyl-CoA epoxidase subunit PaaD: paaJ (CKA34_24920); ring-1,2-phenylacetyl-CoA epoxidase subunit PaaE: CKA34_24925.
3) 2-(1,2-Epoxy-1,2-dihydrophenyl)acetyl-CoA <=> 2-Oxepin-2(3H)-ylideneacetyl-CoA (R09837, EC 5.3.3.18). Catalysed by 2-(1,2-epoxy-1,2-dihydrophenyl)acetyl-CoA isomerase: paaB (CKA34_24965).
4) 2-Oxepin-2(3H)-ylideneacetyl-CoA <=> 3-Oxo-5,6-dehydrosuberyl-CoA semialdehyde. 2-Oxepin-2(3H)-ylideneacetyl-CoA + H2O <=> 3-Oxo-5,6-dehydrosuberyl-CoA semialdehyde (R09836, EC 3.3.2.12). Catalysed by oxepin-CoA hydrolase / 3-oxo-5,6-dehydrosuberyl-CoA semialdehyde dehydrogenase: CKA34_24935.
5) 3-Oxo-5,6-dehydrosuberyl-CoA semialdehyde <=> 3-Oxo-5,6-dehydrosuberyl-CoA. 3-Oxo-5,6-dehydrosuberyl-CoA semialdehyde + NADP+ + H2O <=> 3-Oxo-5,6-dehydrosuberyl-CoA + NADPH + H+ (R09820, EC 1.2.1.91). Catalysed by oxepin-CoA hydrolase / 3-oxo-5,6-dehydrosuberyl-CoA semialdehyde dehydrogenase: CKA34_24935.
6) 3-Oxo-5,6-dehydrosuberyl-CoA <=> 5-Carboxy-2-pentenoyl-CoA. 3-Oxo-5,6-dehydrosuberyl-CoA + CoA <=> 5-Carboxy-2-pentenoyl-CoA + Acetyl-CoA (R09839, EC 2.3.1.223). Catalysed by 2-(1,2-epoxy-1,2-dihydrophenyl)acetyl-CoA isomerase: paaB.
7) 5-Carboxy-2-pentenoyl-CoA <=> (3S)-3-Hydroxyadipyl-CoA. 5-Carboxy-2-pentenoyl-CoA + H2O <=> (3S)-3-Hydroxyadipyl-CoA (R06942, EC 4.2.1.17). Catalysed by enoyl-CoA hydratase: CKA34_05285; 3-hydroxyacyl-CoA dehydrogenase / enoyl-CoA hydratase / 3-hydroxybutyryl-CoA epimerase: CKA34_06150.
8) (3S)-3-Hydroxyadipyl-CoA <=> 3-Oxoadipyl-CoA. (3S)-3-Hydroxyadipyl-CoA + NAD+ <=> 3-Oxoadipyl-CoA + NADH + H+ (R06941, EC 1.1.1.157, 1.1.1.35). Catalysed by 3-hydroxybutyryl-CoA dehydrogenase: CKA34_19245; 3-hydroxyacyl-CoA dehydrogenase / enoyl-CoA hydratase / 3-hydroxybutyryl-CoA epimerase: CKA34_06150.
9) 3-Oxoadipyl-CoA <=> Succinyl-CoA. Reaction R00829. No gene is listed for this step.

De novo pyrimidine biosynthesis, glutamine (+ PRPP) => UMP (module M00051, partly present):
1) L-Glutamine <=> Carbamoyl phosphate. 2 ATP + L-Glutamine + HCO3- + H2O <=> 2 ADP + Orthophosphate + L-Glutamate + Carbamoyl phosphate (R00575, EC 6.3.5.5). Catalysed by carbamoyl-phosphate synthase large subunit: CKA34_15365; carbamoyl-phosphate synthase small subunit: CKA34_15320.
2) Carbamoyl phosphate <=> N-Carbamoyl-L-aspartate. Carbamoyl phosphate + L-Aspartate <=> Orthophosphate + N-Carbamoyl-L-aspartate (R01397, EC 2.1.3.2). Catalysed by aspartate carbamoyltransferase catalytic subunit: CKA34_10180.
3) N-Carbamoyl-L-aspartate <=> (S)-Dihydroorotate. (S)-Dihydroorotate + H2O <=> N-Carbamoyl-L-aspartate (R01993, EC 3.5.2.3). Catalysed by dihydroorotase: CKA34_05785, CKA34_10175, CKA34_31990.
4) (S)-Dihydroorotate <=> Orotate. (S)-Dihydroorotate + Quinone <=> Orotate + Hydroquinone (R01868, EC 1.3.5.2). Catalysed by dihydroorotate dehydrogenase: CKA34_06050.
5) Orotate + 5-Phospho-alpha-D-ribose 1-diphosphate <=> Orotidine 5'-phosphate. Orotidine 5'-phosphate + Diphosphate <=> Orotate + 5-Phospho-alpha-D-ribose 1-diphosphate (R01870, EC 2.4.2.10). Catalysed by orotate phosphoribosyltransferase: CKA34_05810.
6) Orotidine 5'-phosphate <=> UMP. Orotidine 5'-phosphate <=> UMP + CO2 (R00965, EC 4.1.1.23). Catalysed by orotidine-5'-phosphate decarboxylase: pyrF (CKA34_05020).

Lysine degradation, bacteria, L-lysine => D-lysine => succinate (module M00960, partly present):
1) L-Lysine <=> D-Lysine. Reaction R00460. No gene is listed for this step.
2) D-Lysine <=> 6-Amino-2-oxohexanoate (R13034). Catalysed by D-lysine oxidase: CKA34_06785.
3) 6-Amino-2-oxohexanoate <=> Delta1-Piperideine-2-carboxylate. 6-Amino-2-oxohexanoate <=> Delta1-Piperideine-2-carboxylate + H2O (R04175). Non-enzymatic.
4) Delta1-Piperideine-2-carboxylate <=> L-Pipecolate. L-Pipecolate + NADP+ <=> Delta1-Piperideine-2-carboxylate + NADPH + H+ (R02203, EC 1.5.1.21). Catalysed by delta1-piperideine-2-carboxylate reductase: CKA34_24570.
5) L-Pipecolate <=> (S)-2,3,4,5-Tetrahydropyridine-2-carboxylate. (S)-2,3,4,5-Tetrahydropyridine-2-carboxylate <=> L-Pipecolate (R08414). Catalysed by L-pipecolate oxidase: CKA34_00720.
6) (S)-2,3,4,5-Tetrahydropyridine-2-carboxylate <=> L-2-Aminoadipate 6-semialdehyde. Reaction R02317. No gene is listed for this step.
7) L-2-Aminoadipate 6-semialdehyde <=> L-2-Aminoadipate (R13037). Catalysed by L-aminoadipate-semialdehyde dehydrogenase: CKA34_00715, CKA34_21085.
8) L-2-Aminoadipate <=> 2-Oxoadipate. Reaction R01939. No gene is listed for this step.
9) 2-Oxoadipate <=> (R)-2-Hydroxyglutarate. 2-Oxoadipate + Oxygen <=> (R)-2-Hydroxyglutarate + CO2 (R13011, EC 1.13.11.93). Catalysed by 2-oxoadipate dioxygenase/decarboxylase: CKA34_21080.
10) (R)-2-Hydroxyglutarate <=> 2-Oxoglutarate (R13036, EC 1.1.-.-). Catalysed by (R)-2-hydroxyglutarate dehydrogenase: CKA34_21095.
11) 2-Oxoglutarate <=> Succinate. Reaction R12216. No gene is listed for this step.

Pyridoxal phosphate biosynthesis, erythrose-4P => pyridoxal-P (module M00124, partly present):
1) D-Erythrose 4-phosphate <=> 4-Phospho-D-erythronate. Reaction R01825. No gene is listed for this step.
2) 4-Phospho-D-erythronate <=> 2-Oxo-3-hydroxy-4-phosphobutanoate. Reaction R04210. No gene is listed for this step.
3) 2-Oxo-3-hydroxy-4-phosphobutanoate <=> O-Phospho-4-hydroxy-L-threonine. O-Phospho-4-hydroxy-L-threonine + 2-Oxoglutarate <=> 2-Oxo-3-hydroxy-4-phosphobutanoate + L-Glutamate (R05085, EC 2.6.1.52). Catalysed by phosphoserine aminotransferase: CKA34_17385.
4) O-Phospho-4-hydroxy-L-threonine <=> 2-Amino-3-oxo-4-phosphonooxybutyrate. O-Phospho-4-hydroxy-L-threonine + NAD+ <=> 2-Amino-3-oxo-4-phosphonooxybutyrate + NADH + H+ (R05681, EC 1.1.1.262). Catalysed by 4-hydroxythreonine-4-phosphate dehydrogenase: CKA34_09275.
5) 2-Amino-3-oxo-4-phosphonooxybutyrate <=> 3-Amino-2-oxopropyl phosphate. 2-Amino-3-oxo-4-phosphonooxybutyrate <=> 3-Amino-2-oxopropyl phosphate + CO2 (R07406, EC 1.1.1.262). Catalysed by 4-hydroxythreonine-4-phosphate dehydrogenase: CKA34_09275.
6) 3-Amino-2-oxopropyl phosphate <=> Pyridoxine phosphate. 3-Amino-2-oxopropyl phosphate + 1-Deoxy-D-xylulose 5-phosphate <=> Pyridoxine phosphate + Orthophosphate + 2 H2O (R05838, EC 2.6.99.2). Catalysed by pyridoxine 5-phosphate synthase: CKA34_14385.
7) Pyridoxine phosphate <=> Pyridoxal phosphate. Pyridoxine phosphate + Oxygen <=> Hydrogen peroxide + Pyridoxal phosphate (R00278, EC 1.4.3.5). Catalysed by pyridoxamine 5'-phosphate oxidase: pdxH (CKA34_07640), pdxH (CKA34_31930).

NAD biosynthesis, tryptophan => quinolinate => NAD (module M00912, partly present):
1) L-Tryptophan <=> L-Formylkynurenine. L-Tryptophan + Oxygen <=> L-Formylkynurenine (R00678, EC 1.13.11.11). Catalysed by tryptophan 2,3-dioxygenase: CKA34_00915, CKA34_21550.
2) L-Formylkynurenine <=> L-Kynurenine. Reaction R01959. No gene is listed for this step.
3) L-Kynurenine <=> 3-Hydroxy-L-kynurenine. Reaction R01960. No gene is listed for this step.
4) 3-Hydroxy-L-kynurenine <=> 3-Hydroxyanthranilate. 3-Hydroxy-L-kynurenine + H2O <=> 3-Hydroxyanthranilate + L-Alanine (R02668, EC 3.7.1.3). Catalysed by kynureninase: kynU (CKA34_23165).
5) 3-Hydroxyanthranilate <=> 2-Amino-3-carboxymuconate semialdehyde. Reaction R02665. No gene is listed for this step.
6) 2-Amino-3-carboxymuconate semialdehyde <=> Quinolinate. Quinolinate + H2O <=> 2-Amino-3-carboxymuconate semialdehyde (R04293). Non-enzymatic.
7) Quinolinate <=> Nicotinate D-ribonucleotide. Reaction R03348 (CKA34_22370), as in step 3 of module M00115.
8) Nicotinate D-ribonucleotide <=> Deamino-NAD+. Reaction R03005 (CKA34_02530), as in step 4 of module M00115.
9) Deamino-NAD+ <=> NAD+. Reaction R00189 (CKA34_13560), as in step 5 of module M00115.

Thiamine biosynthesis, prokaryotes, AIR (+ DXP/glycine) => TMP/TPP (module M00895, partly present):
1) Sulfur-carrier protein <=> Adenylyl-[sulfur-carrier protein]. Reaction R07459. No gene is listed for this step.
2) Adenylyl-[sulfur-carrier protein] <=> Thiocarboxy-[sulfur-carrier protein]. Reaction R07461. No gene is listed for this step.
3) New starting compound: Glycine <=> Iminoglycine. Glycine + Oxygen <=> Iminoglycine + Hydrogen peroxide (R07463, EC 1.4.3.19). Catalysed by glycine oxidase: CKA34_16135, thiO (CKA34_22180).
4) 1-Deoxy-D-xylulose 5-phosphate + Iminoglycine + Thiocarboxy-[sulfur-carrier protein] <=> 2-[(2R,5Z)-2-Carboxy-4-methylthiazol-5(2H)-ylidene]ethyl phosphate. 1-Deoxy-D-xylulose 5-phosphate + Iminoglycine + Thiocarboxy-[sulfur-carrier protein] <=> 2-[(2R,5Z)-2-Carboxy-4-methylthiazol-5(2H)-ylidene]ethyl phosphate + Sulfur-carrier protein + 2 H2O (R10247, EC 2.8.1.10). Catalysed by thiazole synthase: CKA34_22190.
5) 2-[(2R,5Z)-2-Carboxy-4-methylthiazol-5(2H)-ylidene]ethyl phosphate <=> 2-(2-Carboxy-4-methylthiazol-5-yl)ethyl phosphate. Reaction R09977. No gene is listed for this step.
6) New starting compound: Aminoimidazole ribotide <=> 4-Amino-2-methyl-5-(phosphooxymethyl)pyrimidine. Aminoimidazole ribotide + S-Adenosyl-L-methionine <=> 4-Amino-2-methyl-5-(phosphooxymethyl)pyrimidine + 5'-Deoxyadenosine + L-Methionine + Formate + CO (R03472, EC 4.1.99.17). Catalysed by phosphomethylpyrimidine synthase: CKA34_22175.
7) 4-Amino-2-methyl-5-(phosphooxymethyl)pyrimidine <=> 4-Amino-5-hydroxymethyl-2-methylpyrimidine diphosphate. Reaction R04509 (thiD), as in step 3 of module M00899.
8) 4-Amino-5-hydroxymethyl-2-methylpyrimidine diphosphate + 2-(2-Carboxy-4-methylthiazol-5-yl)ethyl phosphate <=> Thiamin monophosphate. 4-Amino-5-hydroxymethyl-2-methylpyrimidine diphosphate + 2-(2-Carboxy-4-methylthiazol-5-yl)ethyl phosphate <=> Thiamin monophosphate + Diphosphate + CO2 (R10712, EC 2.5.1.3). Catalysed by thiamine-phosphate pyrophosphorylase: CKA34_17750, thiE, CKA34_22195.
9) Thiamin monophosphate <=> Thiamin diphosphate. Reaction R00617. No gene is listed for this step.
